Unified Creole Potato Metabolic Model (oquinterol/GEMs-Phureja-Creole): Phenylalanine metabolism
Organism: an organism or community that the file does not name
7 reactions and 66 genes.
The model file names no subsystems; reactions are grouped by the subsystem or pathway that their identifiers have in BiGG, VMH, KEGG or MetaCyc, so a group may be only a fragment of its pathway.

reaction | equation | compartment | EC | gene rule | PMID
L-Phenylalanine:2-oxoglutarate aminotransferase | 2-Oxoglutarate + L-Phenylalanine ⇌ L-Glutamate + Phenylpyruvate | cytosol | 2.6.1.1, 2.6.1.5, 2.6.1.57 | g104932.t1 or g107517.t1 or g117323.t1 or g117324.t1 or g117325.t1 or g117326.t1 or g117327.t1 or g117437.t1 or g118467.t1 or g118468.t1 or g118469.t1 or g118470.t1 or g118471.t1 or g118573.t1 or g130719.t1 or g131766.t1 or g136847.t1 or g160433.t1 or g160611.t1 or g172231.t1 or g182592.t1 or g183190.t1 or g188457.t1 or g188738.t1 or g32146.t1 or g48991.t1 or g63792.t1 or g64152.t1 or g64813.t1 or g7169.t1 or g9449.t1 | -
L-Phenylalanine:2-oxoglutarate aminotransferase | 2-Oxoglutarate + L-Phenylalanine ⇌ L-Glutamate + Phenylpyruvate | d0 | 2.6.1.1, 2.6.1.5, 2.6.1.57 | g104932.t1 or g107517.t1 or g117323.t1 or g117324.t1 or g117325.t1 or g117326.t1 or g117327.t1 or g117437.t1 or g118467.t1 or g118468.t1 or g118469.t1 or g118470.t1 or g118471.t1 or g118573.t1 or g130719.t1 or g131766.t1 or g136847.t1 or g160433.t1 or g160611.t1 or g172231.t1 or g182592.t1 or g183190.t1 or g188457.t1 or g188738.t1 or g32146.t1 or g48991.t1 or g63792.t1 or g64152.t1 or g64813.t1 or g7169.t1 or g9449.t1 | -
L-Phenylalanine:2-oxoglutarate aminotransferase | 2-Oxoglutarate + L-Phenylalanine ⇌ L-Glutamate + Phenylpyruvate | m0 | 2.6.1.1, 2.6.1.5, 2.6.1.57 | g104932.t1 or g107517.t1 or g117323.t1 or g117324.t1 or g117325.t1 or g117326.t1 or g117327.t1 or g117437.t1 or g118467.t1 or g118468.t1 or g118469.t1 or g118470.t1 or g118471.t1 or g118573.t1 or g130719.t1 or g131766.t1 or g136847.t1 or g160433.t1 or g160611.t1 or g172231.t1 or g182592.t1 or g183190.t1 or g188457.t1 or g188738.t1 or g32146.t1 or g48991.t1 or g63792.t1 or g64152.t1 or g64813.t1 or g7169.t1 or g9449.t1 | -
L-Phenylalanine:2-oxoglutarate aminotransferase | 2-Oxoglutarate + L-Phenylalanine ⇌ L-Glutamate + Phenylpyruvate | compartment x0 | 2.6.1.1, 2.6.1.5, 2.6.1.57 | g104932.t1 or g107517.t1 or g117323.t1 or g117324.t1 or g117325.t1 or g117326.t1 or g117327.t1 or g117437.t1 or g118467.t1 or g118468.t1 or g118469.t1 or g118470.t1 or g118471.t1 or g118573.t1 or g130719.t1 or g131766.t1 or g136847.t1 or g160433.t1 or g160611.t1 or g172231.t1 or g182592.t1 or g183190.t1 or g188457.t1 or g188738.t1 or g32146.t1 or g48991.t1 or g63792.t1 or g64152.t1 or g64813.t1 or g7169.t1 or g9449.t1 | -
L-Phenylalanine ammonia-lyase | L-Phenylalanine ⇌ NH3 + (E)-Cinnamate | cytosol | 4.3.1.24, 4.3.1.25, 4.3.1.5 | g139383.t1 or g139384.t1 or g139386.t1 or g139387.t1 or g161000.t1 or g172684.t1 or g173569.t1 or g35240.t1 or g35247.t1 or g35249.t1 or g42446.t1 or g42452.t1 or g42458.t1 or g42463.t1 or g80731.t1 or g84404.t1 or g86954.t1 | -
trans-Cinnamate,NADPH:oxygen oxidoreductase (2-hydroxylating) | NADPH + O2 + H+ + (E)-Cinnamate ⇌ H2O + NADP + trans-2-Hydroxycinnamate | cytosol | 1.14.13.14 | - | -
S-Adenosyl-L-methionine:caffeoyl-CoA 3-O-methyltransferase | S-Adenosyl-L-methionine + Caffeoyl-CoA ⇌ S-Adenosyl-homocysteine + H+ + Feruloyl-CoA | cytosol | 2.1.1.104 | g158522.t1 or g170653.t1 or g192165.t1 or g24081.t1 or g33675.t1 or g33676.t1 or g33677.t1 or g33678.t1 or g33679.t1 or g34879.t1 or g34880.t1 or g34882.t1 or g65580.t1 or g65581.t1 or g67128.t1 or g67129.t1 or g73445.t1 or g76495.t1 | -

Genes: g104932.t1, g107517.t1, g117323.t1, g117324.t1, g117325.t1, g117326.t1, g117327.t1, g117437.t1, g118467.t1, g118468.t1, g118469.t1, g118470.t1, g118471.t1, g118573.t1, g130719.t1, g131766.t1, g136847.t1, g160433.t1, g160611.t1, g172231.t1, g182592.t1, g183190.t1, g188457.t1, g188738.t1, g32146.t1, g48991.t1, g63792.t1, g64152.t1, g64813.t1, g7169.t1, g9449.t1, g139383.t1, g139384.t1, g139386.t1, g139387.t1, g161000.t1, g172684.t1, g173569.t1, g35240.t1, g35247.t1, g35249.t1, g42446.t1, g42452.t1, g42458.t1, g42463.t1, g80731.t1, g84404.t1, g86954.t1, g158522.t1, g170653.t1, g192165.t1, g24081.t1, g33675.t1, g33676.t1, g33677.t1, g33678.t1, g33679.t1, g34879.t1, g34880.t1, g34882.t1, g65580.t1, g65581.t1, g67128.t1, g67129.t1, g73445.t1, g76495.t1